One subsystem of Gut microbiome atlas model msp_0329, a genome-scale metabolic model of Clostridium butyricum (metagenomic species pangenome msp_0329): 3 reactions.
The model file names no subsystems; reactions are grouped by the subsystem or pathway that their identifiers have in BiGG, VMH, KEGG or MetaCyc, so a group may be only a fragment of its pathway.

1. Acetyl-CoA:orthophosphate acetyltransferase, EC 2.3.1.8
   Phosphate + Acetyl-CoA + H+ <=> CoA + Acetylphosphate  (cytosol)

2. ATP:acetate phosphotransferase, EC 2.7.2.1, 2.7.2.15
   ADP + Acetylphosphate => ATP + Acetate + H+  (cytosol)

3. Taurine:2-oxoglutarate aminotransferase, EC 2.6.1.55
   2-Oxoglutarate + Taurine <=> L-Glutamate + Sulfoacetaldehyde  (cytosol)

Subsystem: Taurine and hypotaurine metabolism